drosopterin and aurodrosopterin biosynthesis in an organism or community that the file does not name
Subsystem of output_orthofinder_from_IAI1 (PaulineGHG/aucomana), a genome-scale metabolic model of an organism or community that the file does not name. It holds 3 reactions and 3 genes.

- GTP + H2O → H+ + formate + 7,8-dihydroneopterin 3'-triphosphate in the cytosol. GTP cyclohydrolase I, encoded by EcHS_A2287.
- 7,8-dihydroneopterin 3'-triphosphate → (6R)-6-pyruvoyl-5,6,7,8-tetrahydropterin + triphosphate + H+ in the cytosol. 6-pyruvoyl tetrahydrobiopterin synthase (PTPS), encoded by EcHS_A2905.
- 7,8-dihydropterin + H2O + H+ → 7,8-dihydrolumazine + ammonium in the cytosol. dihydropterin deaminase, encoded by EcHS_A3043.